Fatty acid activation in Corynebacterium jeddahense JCB
Subsystem of EMBL GEMs Corynebacterium jeddahense JCB, a genome-scale metabolic model of Corynebacterium jeddahense JCB. It holds 3 reactions and 4 genes.
The model file names no subsystems; reactions are grouped by the subsystem or pathway that their identifiers have in BiGG, VMH, KEGG or MetaCyc, so a group may be only a fragment of its pathway.

- ATP + CoA + Hexadecanoate (n-C16:0) -> AMP + Palmitoyl-CoA (n-C16:0CoA) + Diphosphate in the cytosol. Fatty acid  CoA ligase  hexadecanoate (EC 6.2.1.3), encoded by WP_042405052.1 or WP_042405681.1 or WP_042406626.1 or WP_042409738.1.
- ATP + CoA + Hexadecenoate (n-C16:1) -> AMP + Hexadecenoyl-CoA (n-C16:1CoA) + Diphosphate in the cytosol. Fatty acid  CoA ligase  hexadecenoate, encoded by WP_042405052.1 or WP_042405681.1 or WP_042409738.1.
- ATP + CoA + Octadecenoate (n-C18:1) -> AMP + Octadecenoyl-CoA (n-C18:1CoA) + Diphosphate in the cytosol. Fatty acid  CoA ligase  octadecenoate, encoded by WP_042405052.1 or WP_042405681.1 or WP_042409738.1.

Genes: WP_042405052.1, WP_042405681.1, WP_042406626.1, WP_042409738.1